Tyrosine metabolism in Clostridium polynesiense MS1
Subsystem of EMBL GEMs Clostridium polynesiense MS1, a genome-scale metabolic model of Clostridium polynesiense MS1. It holds 4 reactions and 1 gene.
The model file names no subsystems; reactions are grouped by the subsystem or pathway that their identifiers have in BiGG, VMH, KEGG or MetaCyc, so a group may be only a fragment of its pathway.

1. 4 carboxy 2 hydroxymuconate 6 semialdehyde dehydrogenase, EC 1.2.1.60
   H2O + NAD+ + 2-Hydroxy-5-carboxymethylmuconate-Semialdehyde → 2 H+ + NADH + 5-Carboxymethyl-2-hydroxymuconate  (cytosol)

2. 5 carboxymethyl 2 hydroxymuconate delta isomerase, EC 5.3.3.10
   5-Carboxymethyl-2-hydroxymuconate → 5-Carboxy-2-oxohept-3-enedioate  (cytosol)

3. 5 carboxy 2 oxohept 3 enedioate decarboxylation
   H+ + 5-Carboxy-2-oxohept-3-enedioate → CO2 + 2-Hydroxyhepta-2-4-dienedioate  (cytosol)

4. 2-oxo-hept-3-ene-1,7-dioate hydratase, EC 4.2.1.-
   H2O + 2-Oxohept-3-ene-1,7-dioate → 2,4-Dihydroxyhept-2-enedioate  (cytosol)
   Genes: WP_040210902.1